Riboflavin metabolism in Alicycliphilus denitrificans (strain JCM 14587 / BC)
Subsystem of Path2Models BMID000000140473, a genome-scale metabolic model of Alicycliphilus denitrificans (strain JCM 14587 / BC). It holds 12 reactions and 16 genes.
The model assigns no subsystems; reactions are grouped by the KEGG pathway of their KEGG reaction, so a group may be only a fragment of its pathway. Arrows are two-way because the pipeline did not curate directions.

reaction | equation | compartment | EC | gene rule | PMID
ATP:FMN adenylyltransferase | H(+) + ATP + flavin mononucleotide ⇌ diphosphate(3-) + FAD | intracellular | 2.7.7.2 | Alide_1178 or MetaCyc_GHGY_1189_MONOMER | -
GTP 7,8-8,9-dihydrolase (diphosphate-forming) | 3 H2O + GTP ⇌ 2 H(+) + diphosphate(3-) + formate + 2,5-diamino-4-hydroxy-6-(5-phosphonatoribosylamino)pyrimidine(3-) | intracellular | 3.5.4.25 | Alide_2004 or MetaCyc_GHGY_2035_MONOMER | -
2,5-Diamino-6-hydroxy-4-(5-phosphoribosylamino)-pyrimidine 2-aminohydrolase | H(+) + H2O + 2,5-diamino-4-hydroxy-6-(5-phosphonatoribosylamino)pyrimidine(3-) ⇌ NH4(+) + 5-amino-6-(5-phospho-D-ribosylamino)uracil | intracellular | 3.5.4.26 | Alide_3253 or MetaCyc_GHGY_3302_MONOMER | -
5-amino-6-(5-phosphoribitylamino)uracil:NADP+ 1'-oxidoreductase | H(+) + 5-amino-6-(5-phospho-D-ribosylamino)uracil + NADPH ⇌ 5-amino-6-(5-phospho-D-ribitylamino)uracil + NADP(+) | intracellular | 1.1.1.193 | Alide_3253 or MetaCyc_GHGY_3302_MONOMER | -
R07280 | 5-amino-6-(D-ribitylamino)uracil + phosphate ⇌ 5-amino-6-(5-phospho-D-ribitylamino)uracil + H2O | intracellular | 3.1.3.- | - | -
FMNH2:NADP+ oxidoreductase | 2 H(+) + flavin mononucleotide + NADPH ⇌ FMNH2 + NADP(+) | intracellular | 1.5.1.-, 1.5.1.29, 1.5.1.38, 1.5.1.39 | Alide_1801 or MetaCyc_GHGY_47_MONOMER or MetaCyc_GHGY_2487_MONOMER | -
FMNH2:NAD+ oxidoreductase | 2 H(+) + NADH(2-) + flavin mononucleotide ⇌ FMNH2 + NAD(+) | intracellular | 1.5.1.-, 1.5.1.29, 1.5.1.39, 1.5.1.41, 1.5.1.42 | Alide_1801 or MetaCyc_GHGY_44_MONOMER or MetaCyc_GHGY_3011_MONOMER or MetaCyc_GHGY_3355_MONOMER | -
D-ribulose 5-phosphate formate-lyase (L-3,4-dihydroxybutan-2-one 4-phosphate-forming) | H(+) + 1-deoxy-L-glycero-tetrulose 4-phosphate + formate ⇌ D-ribulose 5-phosphate(2-) | intracellular | 4.1.99.12 | Alide_2004 or MetaCyc_GHGY_2035_MONOMER | -
ATP:riboflavin 5'-phosphotransferase | H(+) + flavin mononucleotide + ADP ⇌ riboflavin + ATP | intracellular | 2.7.1.26 | Alide_1178 or MetaCyc_GHGY_1189_MONOMER | -
6,7-Dimethyl-8-(1-D-ribityl)lumazine:6,7-dimethyl-8-(1-D-ribityl)lumazine 2,3-butanediyltransferase | H(+) + riboflavin + 5-amino-6-(D-ribitylamino)uracil ⇌ H(+) + 2 6,7-dimethyl-8-(1-D-ribityl)lumazine | intracellular | 2.5.1.9 | Alide_4323 or MetaCyc_GHGY_4388_MONOMER | -
5-amino-6-(D-ribitylamino)uracil butanedionetransferase | H(+) + 6,7-dimethyl-8-(1-D-ribityl)lumazine + 2 H2O + phosphate ⇌ H(+) + 1-deoxy-L-glycero-tetrulose 4-phosphate + 5-amino-6-(D-ribitylamino)uracil | intracellular | 2.5.1.78, 2.5.1.9 | Alide_2003 or MetaCyc_GHGY_2034_MONOMER | -
CTP:riboflavin 5'-phosphotransferase | H(+) + CDP + flavin mononucleotide ⇌ riboflavin + CTP(3-) | intracellular | 2.7.1.161 | Alide_1178 | -